AGORA2 Escherichia coli KTE156: Heme synthesis
Organism: Escherichia coli KTE156
9 reactions and 10 genes.

1. Ferrochelatase, Cytosol
   Fe2+ + Protoporphyrin -> 2 proton + Protoheme  (cytosol)
   Genes: A31A_RS17025
   MetaNetX MNXR70157

2. Heme O synthase, EC 2.5.1.-
   Farnesyl diphosphate + Water + Protoheme -> Heme O + Diphosphate  (cytosol)
   Genes: A31A_RS17295
   MetaNetX MNXR83103

3. glutamate-1-semialdehyde aminotransferase, EC 5.4.3.8
   L-Glutamate 1-semialdehyde <-> 5-Amino-4-oxopentanoate  (cytosol)
   Genes: A31A_RS18410
   MetaNetX MNXR2422

4. Porphobilinogen Synthase, EC 4.2.1.24
   2 5-Amino-4-oxopentanoate -> 2 Water + proton + Porphobilinogen  (cytosol)
   Genes: A31A_RS17560
   Rhea 24067; KEGG R00036; MetaNetX MNXR103095

5. Hydroxymethylbilane Synthase, EC 2.5.1.61, 4.3.1.8
   Water + 4 Porphobilinogen -> Hydroxymethylbilane + 4 Ammonium  (cytosol)
   Genes: A31A_RS00805
   Rhea 13188; KEGG R00084; MetaNetX MNXR100658

6. Uroporphyrinogen-Iii Synthase, EC 4.2.1.75
   Hydroxymethylbilane -> Water + Uroporphyrinogen III  (cytosol)
   Genes: A31A_RS00810 or (WP_001275859.1 or A31A_RS17715)
   KEGG R03165; MetaNetX MNXR105139

7. Uroporphyrinogen Decarboxylase (Uroporphyrinogen Iii), EC 4.1.1.37
   4 proton + Uroporphyrinogen III -> 4 Carbon dioxide + Coproporphyrinogen III  (cytosol)
   Genes: A31A_RS21150
   KEGG R03197; MetaNetX MNXR105140

8. Coproporphyrinogen Oxidase (O2 Required), EC 1.3.3.3
   Coproporphyrinogen III + 2 proton + O2 -> 2 Carbon dioxide + 2 Water + Protoporphyrinogen IX  (cytosol)
   Genes: A31A_RS07560
   Rhea 18260; KEGG R03220; MetaNetX MNXR96880

9. uroporphyrinogen decarboxylase (uroporphyrinogen I), EC 4.1.1.37
   UroporphyrinogenI + 4 proton -> 4 Carbon dioxide + Coproporphyrinogen I  (cytosol)
   Genes: A31A_RS21150
   MetaNetX MNXR5289